Cardiolipin Biosynthesis CL(i-14:0/i-15:0/a-25:0/18:2(9Z,11Z)) (SMP0062709, PW063664)

Organism: Homo sapiens
Category: Metabolite Pathway / Disease

Summary
Cardiolipin (CL) is an important component of the inner mitochondrial membrane where it constitutes about 20% of the total lipid composition. It is essential for the optimal function of numerous enzymes that are involved in mitochondrial energy metabolism. (Wikipedia) Cardiolipin biosynthesis occurs mainly in the mitochondria, but there also exists an alternative synthesis route for CDP-diacylglycerol that takes place in the endoplasmic reticulum. This second route may supplement this pathway. All membrane-localized enzymes are coloured dark green in the image. First, dihydroxyacetone phosphate (or glycerone phosphate) from glycolysis is used by the cytosolic enzyme glycerol-3-phosphate dehydrogenase [NAD(+)] to synthesize sn-glycerol 3-phosphate. Second, the mitochondrial outer membrane enzyme glycerol-3-phosphate acyltransferase esterifies an acyl-group to the sn-1 position of sn-glycerol 3-phosphate to form 1-acyl-sn-glycerol 3-phosphate (lysophosphatidic acid or LPA). Third, the enzyme 1-acyl-sn-glycerol-3-phosphate acyltransferase converts LPA into phosphatidic acid (PA or 1,2-diacyl-sn-glycerol 3-phosphate) by esterifying an acyl-group to the sn-2 position of the glycerol backbone. PA is then transferred to the inner mitochondrial membrane to continue cardiolipin synthesis. Fourth, magnesium-dependent phosphatidate cytidylyltransferase catalyzes the conversion of PA into CDP-diacylglycerol. Fifth, CDP-diacylglycerol--glycerol-3-phosphate 3-phosphatidyltransferase synthesizes phosphatidylglycerophosphate (PGP). Sixth, phosphatidylglycerophosphatase and protein-tyrosine phosphatase dephosphorylates PGP to form phosphatidylglycerol (PG). Last, cardiolipin synthase catalyzes the synthesis of cardiolipin by transferring a phosphatidyl group from a second CDP-diacylglycerol to PG. It requires a divalent metal cation cofactor. Newly synthesized cardiolipins undergo remodeling, a process carried out by the enzyme tafazzin. A mutated tafazzin gene disrupts this post-synthetic remodeling and causes Barth syndrome (BTHS), an X-linked human disease (PMID: 16973164). BTHS patients seem to lack acyl specificity and consequently, many potential cardiolipin species can exist (PMID: 16226238).

Reactions
1. NADH + Dihydroxyacetone phosphate + Hydrogen Ion => NAD + Glycerol 3-phosphate; enzyme: Glycerol-3-phosphate dehydrogenase [NAD(+)], cytoplasmic (GPD1)
2. Isotetradecanoyl-CoA + Glycerol 3-phosphate => Coenzyme A + LPA(i-14:0/0:0); enzyme: Glycerol-3-phosphate acyltransferase 1, mitochondrial (GPAM)
3. LPA(i-14:0/0:0) + Isopentadecanoyl-CoA => Coenzyme A + PA(i-14:0/i-15:0); enzyme: 1-acyl-sn-glycerol-3-phosphate acyltransferase epsilon (AGPAT5)
4. Cytidine triphosphate + PA(i-14:0/i-15:0) => CDP-DG(i-14:0/i-15:0) + Pyrophosphate; enzyme: Phosphatidate cytidylyltransferase 2 (CDS2); EC 2.7.7.41
5. CDP-DG(i-14:0/i-15:0) + Glycerol 3-phosphate => PGP(i-14:0/i-15:0) + Cytidine monophosphate; enzyme: CDP-diacylglycerol--glycerol-3-phosphate 3-phosphatidyltransferase, mitochondrial (PGS1); EC 2.7.8.5
6. PGP(i-14:0/i-15:0) + Water => PG(i-14:0/i-15:0) + Phosphate; enzyme: Phosphatidylglycerophosphatase and protein-tyrosine phosphatase 1 (PTPMT1)
7. CDP-DG(a-25:0/18:2(9Z,11Z)) + PG(i-14:0/i-15:0) => Cytidine monophosphate + CL(i-14:0/i-15:0/a-25:0/18:2(9Z,11Z)); enzyme: Cardiolipin synthase (CRLS1)

Linked pathways
Glycolysis via Dihydroxyacetone phosphate

Proteins
Phosphatidate cytidylyltransferase 2 (CDS2, O95674); Cardiolipin synthase (CRLS1, Q9UJA2); CDP-diacylglycerol--glycerol-3-phosphate 3-phosphatidyltransferase, mitochondrial (PGS1, Q32NB8); Glycerol-3-phosphate acyltransferase 1, mitochondrial (GPAM, Q9HCL2); Glycerol-3-phosphate dehydrogenase [NAD(+)], cytoplasmic (GPD1, P21695); Phosphatidylglycerophosphatase and protein-tyrosine phosphatase 1 (PTPMT1, Q8WUK0); 1-acyl-sn-glycerol-3-phosphate acyltransferase epsilon (AGPAT5, Q9NUQ2)

Metabolites
CDP-DG(a-25:0/18:2(9Z,11Z)); CDP-DG(i-14:0/i-15:0); CL(i-14:0/i-15:0/a-25:0/18:2(9Z,11Z)); Coenzyme A; Cytidine monophosphate; Cytidine triphosphate; Dihydroxyacetone phosphate; Glycerol 3-phosphate; Hydrogen Ion; Isopentadecanoyl-CoA; Isotetradecanoyl-CoA; LPA(i-14:0/0:0); NAD; NADH; PA(i-14:0/i-15:0); PG(i-14:0/i-15:0); PGP(i-14:0/i-15:0); Phosphate; Pyrophosphate; Water

References
PMID 16678169, PMID 21173190, PMID 22409430, PMID 18238778, PMID 16460752, PMID 24549054, PMID 7772607, PMID 14702039, PMID 17974005